A KEGG organism pathway
Organism: Hahella aquimaris (Prokaryotes > Bacteria > other Gammaproteobacteria > Hahella) (part 5 of 9)
The steps and any description are KEGG's general ones. This genome's genes are matched to them by orthology.

Reaction sequence 71 (genes listed for only part of it)
2) Precorrin 2 <=> Precorrin 3A. S-Adenosyl-L-methionine + Precorrin 2 <=> S-Adenosyl-L-homocysteine + Precorrin 3A + H+ (R03948, EC 2.1.1.130). Catalysed by precorrin-2/cobalt-factor-2 C20-methyltransferase: cobI.
3) Precorrin 3A <=> Precorrin 3B. Reaction R05217. No gene is listed for this step.
4) Precorrin 3B <=> Precorrin 4. S-Adenosyl-L-methionine + Precorrin 3B <=> S-Adenosyl-L-homocysteine + Precorrin 4 (R05180, EC 2.1.1.131). Catalysed by precorrin-3B C17-methyltransferase / cobalt-factor III methyltransferase: cobJ.
5) Precorrin 4 <=> Precorrin 5. S-Adenosyl-L-methionine + Precorrin 4 <=> S-Adenosyl-L-homocysteine + Precorrin 5 (R05181, EC 2.1.1.133). Catalysed by precorrin-4/cobalt-precorrin-4 C11-methyltransferase: cobM.
6) Precorrin 5 <=> Precorrin 6X. Reaction R05219. No gene is listed for this step.
7) Precorrin 6X <=> Precorrin 6Y. Precorrin 6Y + NADP+ <=> Precorrin 6X + NADPH + H+ (R05150, EC 1.3.1.54). Catalysed by precorrin-6A/cobalt-precorrin-6A reductase: O5O45_28175.
8) Precorrin 6Y <=> Precorrin 8X. 2 S-Adenosyl-L-methionine + Precorrin 6Y <=> 2 S-Adenosyl-L-homocysteine + Precorrin 8X + CO2 (R05149, EC 2.1.1.132). Catalysed by precorrin-6B C5,15-methyltransferase / cobalt-precorrin-6B C5,C15-methyltransferase: cbiE.
9) Precorrin 8X <=> Hydrogenobyrinate (R05177, EC 5.4.99.61). Catalysed by precorrin-8X/cobalt-precorrin-8 methylmutase: O5O45_28165.
10) Hydrogenobyrinate <=> Hydrogenobyrinate a,c diamide. Hydrogenobyrinate + 2 L-Glutamine + 2 ATP + 2 H2O <=> Hydrogenobyrinate a,c diamide + 2 Orthophosphate + 2 L-Glutamate + 2 ADP (R05224, EC 6.3.5.9). Catalysed by cobyrinic acid a,c-diamide synthase: O5O45_28185.
11) Hydrogenobyrinate a,c diamide <=> Cob(II)yrinate a,c diamide. Hydrogenobyrinate a,c diamide + Cobalt ion + ATP + H2O <=> Cob(II)yrinate a,c diamide + Orthophosphate + ADP + H+ (R05227, EC 6.6.1.2). Catalysed by cobaltochelatase CobN: cobN (O5O45_28035).

Reaction sequence 72 (genes listed for only part of it)
1) GTP <=> 2,5-Diamino-6-(5-phospho-D-ribosylamino)pyrimidin-4(3H)-one. GTP + 4 H2O <=> Formate + 2,5-Diamino-6-(5-phospho-D-ribosylamino)pyrimidin-4(3H)-one + 2 Orthophosphate (R00425, EC 3.5.4.25). Catalysed by GTP cyclohydrolase II: ribA (O5O45_30850); 3,4-dihydroxy 2-butanone 4-phosphate synthase / GTP cyclohydrolase II: ribBA (O5O45_30380).
2) 2,5-Diamino-6-(5-phospho-D-ribosylamino)pyrimidin-4(3H)-one <=> 5-Amino-6-(5'-phosphoribosylamino)uracil. 2,5-Diamino-6-(5-phospho-D-ribosylamino)pyrimidin-4(3H)-one + H2O <=> 5-Amino-6-(5'-phosphoribosylamino)uracil + Ammonia (R03459, EC 3.5.4.26). Catalysed by diaminohydroxyphosphoribosylaminopyrimidine deaminase / 5-amino-6-(5-phosphoribosylamino)uracil reductase: ribD (O5O45_30370).
3) 5-Amino-6-(5'-phosphoribosylamino)uracil <=> 5-Amino-6-(5'-phospho-D-ribitylamino)uracil. 5-Amino-6-(5'-phospho-D-ribitylamino)uracil + NADP+ <=> 5-Amino-6-(5'-phosphoribosylamino)uracil + NADPH + H+ (R03458, EC 1.1.1.193). Catalysed by diaminohydroxyphosphoribosylaminopyrimidine deaminase / 5-amino-6-(5-phosphoribosylamino)uracil reductase: ribD.
4) 5-Amino-6-(5'-phospho-D-ribitylamino)uracil <=> 5-Amino-6-(1-D-ribitylamino)uracil. Reaction R07280. No gene is listed for this step.
5) New starting compound: D-Ribulose 5-phosphate <=> L-3,4-Dihydroxybutan-2-one 4-phosphate. D-Ribulose 5-phosphate <=> L-3,4-Dihydroxybutan-2-one 4-phosphate + Formate (R07281, EC 4.1.99.12). Catalysed by 3,4-dihydroxy 2-butanone 4-phosphate synthase: ribB (O5O45_19190); 3,4-dihydroxy 2-butanone 4-phosphate synthase / GTP cyclohydrolase II: ribBA.
6) 5-Amino-6-(1-D-ribitylamino)uracil + L-3,4-Dihydroxybutan-2-one 4-phosphate <=> 6,7-Dimethyl-8-(D-ribityl)lumazine. 5-Amino-6-(1-D-ribitylamino)uracil + L-3,4-Dihydroxybutan-2-one 4-phosphate <=> 6,7-Dimethyl-8-(D-ribityl)lumazine + 2 H2O + Orthophosphate (R04457, EC 2.5.1.78). Catalysed by 6,7-dimethyl-8-ribityllumazine synthase: ribE (O5O45_30385).
7) 6,7-Dimethyl-8-(D-ribityl)lumazine <=> Riboflavin. 2 6,7-Dimethyl-8-(D-ribityl)lumazine <=> Riboflavin + 5-Amino-6-(1-D-ribitylamino)uracil (R00066, EC 2.5.1.9). Catalysed by riboflavin synthase: O5O45_13380, O5O45_30375.
8) Riboflavin <=> FMN. ATP + Riboflavin <=> ADP + FMN (R00549, EC 2.7.1.26). Catalysed by riboflavin kinase / FMN adenylyltransferase: ribF (O5O45_30465).
9) FMN <=> FAD. ATP + FMN <=> Diphosphate + FAD (R00161, EC 2.7.7.2). Catalysed by riboflavin kinase / FMN adenylyltransferase: ribF.

Reaction sequence 73 (genes listed for only part of it)
1) L-Methionine <=> S-Adenosyl-L-methionine. Reaction R00177 (metK), as in step 1 of reaction sequence 38.
2) S-Adenosyl-L-methionine <=> S-Adenosylmethioninamine. Reaction R00178 (speD), as in step 3 of reaction sequence 40.
3) S-Adenosylmethioninamine <=> 5'-Methylthioadenosine. Reaction R01920 (speE), as in step 4 of reaction sequence 40.
4) 5'-Methylthioadenosine <=> 5-Methylthio-D-ribose. Reaction R01401. No gene is listed for this step.
5) 5-Methylthio-D-ribose <=> S-Methyl-5-thio-D-ribose 1-phosphate. Reaction R04143. No gene is listed for this step.
- Alternative to steps 4-5: 5'-Methylthioadenosine <=> S-Methyl-5-thio-D-ribose 1-phosphate. 5'-Methylthioadenosine + Orthophosphate <=> Adenine + S-Methyl-5-thio-D-ribose 1-phosphate (R01402, EC 2.4.2.28). Catalysed by purine-nucleoside/S-methyl-5'-thioadenosine phosphorylase / adenosine deaminase: pgeF.
6) S-Methyl-5-thio-D-ribose 1-phosphate <=> S-Methyl-5-thio-D-ribulose 1-phosphate (R04420, EC 5.3.1.23). Catalysed by methylthioribose-1-phosphate isomerase: mtnA (O5O45_14905).
7) S-Methyl-5-thio-D-ribulose 1-phosphate <=> 2,3-Diketo-5-methylthiopentyl-1-phosphate. S-Methyl-5-thio-D-ribulose 1-phosphate <=> 2,3-Diketo-5-methylthiopentyl-1-phosphate + H2O (R07392, EC 4.2.1.109). Catalysed by methylthioribulose-1-phosphate dehydratase: O5O45_17195.
8) 2,3-Diketo-5-methylthiopentyl-1-phosphate <=> 2-Hydroxy-3-keto-5-methylthiopentenyl-1-phosphate. Reaction R07393. No gene is listed for this step.
9) 2-Hydroxy-3-keto-5-methylthiopentenyl-1-phosphate <=> 1,2-Dihydroxy-5-(methylthio)pent-1-en-3-one. Reaction R07394. No gene is listed for this step.
- Alternative to steps 8-9: 2,3-Diketo-5-methylthiopentyl-1-phosphate <=> 1,2-Dihydroxy-5-(methylthio)pent-1-en-3-one. 2,3-Diketo-5-methylthiopentyl-1-phosphate + H2O <=> 1,2-Dihydroxy-5-(methylthio)pent-1-en-3-one + Orthophosphate (R07395, EC 3.1.3.77). Catalysed by enolase-phosphatase E1: mtnC (O5O45_17185).
10) 1,2-Dihydroxy-5-(methylthio)pent-1-en-3-one <=> 4-Methylthio-2-oxobutanoic acid. 1,2-Dihydroxy-5-(methylthio)pent-1-en-3-one + Oxygen <=> 4-Methylthio-2-oxobutanoic acid + Formate (R07364, EC 1.13.11.54). Catalysed by 1,2-dihydroxy-3-keto-5-methylthiopentene dioxygenase: O5O45_17190.
11) 4-Methylthio-2-oxobutanoic acid => L-Methionine. Reaction R07396 or R12507. No gene is listed for this step.

Reaction sequence 74 (genes listed for only part of it)
1) Chorismate <=> 4-Hydroxybenzoate. Reaction R01302. No gene is listed for this step.
2) 4-Hydroxybenzoate + all-trans-Polyprenyl diphosphate <=> 4-Hydroxy-3-polyprenylbenzoate. all-trans-Polyprenyl diphosphate + 4-Hydroxybenzoate <=> 4-Hydroxy-3-polyprenylbenzoate + Diphosphate (R05000, EC 2.5.1.39). Catalysed by 4-hydroxybenzoate polyprenyltransferase: ubiA (O5O45_22260).
3) 4-Hydroxy-3-polyprenylbenzoate <=> 2-Polyprenylphenol. 2-Polyprenylphenol + CO2 <=> 4-Hydroxy-3-polyprenylbenzoate (R04985, EC 4.1.1.98). Catalysed by 4-hydroxy-3-polyprenylbenzoate decarboxylase: ubiD (O5O45_24025); flavin prenyltransferase: O5O45_31185.
4) 2-Polyprenylphenol <=> 2-Polyprenyl-6-hydroxyphenol. 2-Polyprenylphenol + NADPH + H+ + Oxygen <=> 2-Polyprenyl-6-hydroxyphenol + NADP+ + H2O (R08768, EC 1.14.13.240). Catalysed by 2-polyprenylphenol 6-hydroxylase: O5O45_20940.
5) 2-Polyprenyl-6-hydroxyphenol <=> 2-Polyprenyl-6-methoxyphenol. 2-Polyprenyl-6-hydroxyphenol + S-Adenosyl-L-methionine <=> 2-Polyprenyl-6-methoxyphenol + S-Adenosyl-L-homocysteine (R08769, EC 2.1.1.222). Catalysed by 2-polyprenyl-6-hydroxyphenyl methylase / 3-demethylubiquinone-9 3-methyltransferase: ubiG (O5O45_14915).
6) 2-Polyprenyl-6-methoxyphenol <=> 2-Methoxy-6-all-trans-polyprenyl-1,4-benzoquinol. 2-Polyprenyl-6-methoxyphenol + Oxygen <=> 2-Methoxy-6-all-trans-polyprenyl-1,4-benzoquinol + H2O (R12658, EC 1.14.13.-). Catalysed by 2-octaprenyl-6-methoxyphenol hydroxylase: ubiH (O5O45_20945).
7) 2-Methoxy-6-all-trans-polyprenyl-1,4-benzoquinol <=> 5-Methoxy-2-methyl-3-(all-trans-polyprenyl)benzene-1,4-diol. S-Adenosyl-L-methionine + 2-Methoxy-6-all-trans-polyprenyl-1,4-benzoquinol <=> S-Adenosyl-L-homocysteine + 5-Methoxy-2-methyl-3-(all-trans-polyprenyl)benzene-1,4-diol (R09737, EC 2.1.1.201). Catalysed by demethylmenaquinone methyltransferase / 2-methoxy-6-polyprenyl-1,4-benzoquinol methylase: ubiE (O5O45_20895).
8) 5-Methoxy-2-methyl-3-(all-trans-polyprenyl)benzene-1,4-diol <=> 3-Demethylubiquinol. 5-Methoxy-2-methyl-3-(all-trans-polyprenyl)benzene-1,4-diol + Reduced acceptor + Oxygen <=> 3-Demethylubiquinol + Acceptor + H2O (R12067, EC 1.14.99.60). Catalysed by 3-demethoxyubiquinol 3-hydroxylase: O5O45_22320; 3-demethoxyubiquinol 3-hydroxylase: O5O45_00765.
9) 3-Demethylubiquinol <=> Ubiquinol. S-Adenosyl-L-methionine + 3-Demethylubiquinol <=> S-Adenosyl-L-homocysteine + Ubiquinol (R12657, EC 2.1.1.64). Catalysed by 2-polyprenyl-6-hydroxyphenyl methylase / 3-demethylubiquinone-9 3-methyltransferase: ubiG.

Reaction sequence 75 (genes listed for only part of it)
1) L-Aspartate <=> 4-Phospho-L-aspartate. Reaction R00480 (O5O45_01895), as in step 1 of reaction sequence 10.
2) 4-Phospho-L-aspartate <=> L-Aspartate 4-semialdehyde. Reaction R02291 (asd), as in step 2 of reaction sequence 10.
3) L-Aspartate 4-semialdehyde <=> L-Homoserine. Reaction R01773 (O5O45_17475), as in step 3 of reaction sequence 25. Alternatively: Reaction R01775 (O5O45_17475), as in step 3 of reaction sequence 25.
4) L-Homoserine <=> O-Succinyl-L-homoserine. Succinyl-CoA + L-Homoserine <=> CoA + O-Succinyl-L-homoserine (R01777, EC 2.3.1.46). Catalysed by homoserine O-acetyltransferase/O-succinyltransferase: O5O45_28540.
5) O-Succinyl-L-homoserine <=> L-Cystathionine. Reaction R03260. No gene is listed for this step.
6) From the product of step 3: L-Homoserine <=> O-Phospho-L-homoserine. Reaction R01771 (thrH, O5O45_28590), as in step 4 of reaction sequence 25.
7) O-Phospho-L-homoserine <=> L-Cystathionine. Reaction R13363. No gene is listed for this step.
8) L-Cystathionine <=> L-Homocysteine. Reaction R01286. No gene is listed for this step.
9) L-Homocysteine <=> L-Methionine. 5-Methyltetrahydrofolate + L-Homocysteine <=> Tetrahydrofolate + L-Methionine (R00946, EC 2.1.1.13). Catalysed by 5-methyltetrahydrofolate--homocysteine methyltransferase: metH (O5O45_06585). Alternatively: 5-Methyltetrahydropteroyltri-L-glutamate + L-Homocysteine <=> Tetrahydropteroyltri-L-glutamate + L-Methionine (R04405, EC 2.1.1.14). Catalysed by 5-methyltetrahydropteroyltriglutamate--homocysteine methyltransferase: metE (O5O45_20470).

Reaction sequence 76 (genes listed for only part of it)
1) D-Glyceraldehyde 3-phosphate + Pyruvate <=> 1-Deoxy-D-xylulose 5-phosphate. Pyruvate + D-Glyceraldehyde 3-phosphate <=> 1-Deoxy-D-xylulose 5-phosphate + CO2 (R05636, EC 2.2.1.7). Catalysed by 1-deoxy-D-xylulose-5-phosphate synthase: dxs (O5O45_30855).
2) 1-Deoxy-D-xylulose 5-phosphate <=> 2-C-Methyl-D-erythritol 4-phosphate. 2-C-Methyl-D-erythritol 4-phosphate + NADP+ <=> 1-Deoxy-D-xylulose 5-phosphate + NADPH + H+ (R05688, EC 1.1.1.267). Catalysed by 1-deoxy-D-xylulose-5-phosphate reductoisomerase: ispC (O5O45_01710).
3) 2-C-Methyl-D-erythritol 4-phosphate <=> 4-(Cytidine 5'-diphospho)-2-C-methyl-D-erythritol. 2-C-Methyl-D-erythritol 4-phosphate + CTP <=> 4-(Cytidine 5'-diphospho)-2-C-methyl-D-erythritol + Diphosphate (R05633, EC 2.7.7.60). Catalysed by 2-C-methyl-D-erythritol 4-phosphate cytidylyltransferase: ispD (O5O45_17060).
4) 4-(Cytidine 5'-diphospho)-2-C-methyl-D-erythritol <=> 2-Phospho-4-(cytidine 5'-diphospho)-2-C-methyl-D-erythritol. 4-(Cytidine 5'-diphospho)-2-C-methyl-D-erythritol + ATP <=> 2-Phospho-4-(cytidine 5'-diphospho)-2-C-methyl-D-erythritol + ADP (R05634, EC 2.7.1.148). Catalysed by 4-diphosphocytidyl-2-C-methyl-D-erythritol kinase: ispE (O5O45_17710).
5) 2-Phospho-4-(cytidine 5'-diphospho)-2-C-methyl-D-erythritol <=> 2-C-Methyl-D-erythritol 2,4-cyclodiphosphate. 2-Phospho-4-(cytidine 5'-diphospho)-2-C-methyl-D-erythritol <=> 2-C-Methyl-D-erythritol 2,4-cyclodiphosphate + CMP (R05637, EC 4.6.1.12). Catalysed by 2-C-methyl-D-erythritol 2,4-cyclodiphosphate synthase: ispF (O5O45_17055).
6) 2-C-Methyl-D-erythritol 2,4-cyclodiphosphate <=> 1-Hydroxy-2-methyl-2-butenyl 4-diphosphate. 2-C-Methyl-D-erythritol 2,4-cyclodiphosphate + 2 Reduced ferredoxin <=> 1-Hydroxy-2-methyl-2-butenyl 4-diphosphate + H2O + 2 Oxidized ferredoxin (R08689, EC 1.17.7.1). Catalysed by (E)-4-hydroxy-3-methylbut-2-enyl-diphosphate synthase: ispG (O5O45_15325). Alternatively: 1-Hydroxy-2-methyl-2-butenyl 4-diphosphate + H2O + Oxidized flavodoxin <=> 2-C-Methyl-D-erythritol 2,4-cyclodiphosphate + Reduced flavodoxin (R10859, EC 1.17.7.3). Catalysed by (E)-4-hydroxy-3-methylbut-2-enyl-diphosphate synthase: ispG.
7) 1-Hydroxy-2-methyl-2-butenyl 4-diphosphate <=> Isopentenyl diphosphate. 1-Hydroxy-2-methyl-2-butenyl 4-diphosphate + 2 Reduced ferredoxin + 2 H+ <=> Isopentenyl diphosphate + 2 Oxidized ferredoxin + H2O (R05884, EC 1.17.7.4). Catalysed by 4-hydroxy-3-methylbut-2-en-1-yl diphosphate reductase: ispH (O5O45_30485).
8) Isopentenyl diphosphate <=> Dimethylallyl diphosphate. Reaction R01123. No gene is listed for this step.

Reaction sequence 77 (genes listed for only part of it)
1) Sulfur-carrier protein <=> Adenylyl-[sulfur-carrier protein]. Reaction R07459. No gene is listed for this step.
2) Adenylyl-[sulfur-carrier protein] <=> Thiocarboxy-[sulfur-carrier protein]. [Enzyme]-S-sulfanylcysteine + Adenylyl-[sulfur-carrier protein] + Reduced acceptor <=> AMP + Thiocarboxy-[sulfur-carrier protein] + [Enzyme]-cysteine + Acceptor (R07461, EC 2.8.1.4). Catalysed by tRNA uracil 4-sulfurtransferase: thiI (O5O45_22770).
3) New starting compound: Glycine <=> Iminoglycine. Glycine + Oxygen <=> Iminoglycine + Hydrogen peroxide (R07463, EC 1.4.3.19). Catalysed by glycine oxidase: thiO (O5O45_24705).
4) 1-Deoxy-D-xylulose 5-phosphate + Iminoglycine + Thiocarboxy-[sulfur-carrier protein] <=> 2-[(2R,5Z)-2-Carboxy-4-methylthiazol-5(2H)-ylidene]ethyl phosphate. 1-Deoxy-D-xylulose 5-phosphate + Iminoglycine + Thiocarboxy-[sulfur-carrier protein] <=> 2-[(2R,5Z)-2-Carboxy-4-methylthiazol-5(2H)-ylidene]ethyl phosphate + Sulfur-carrier protein + 2 H2O (R10247, EC 2.8.1.10). Catalysed by thiazole synthase: O5O45_24695.
5) 2-[(2R,5Z)-2-Carboxy-4-methylthiazol-5(2H)-ylidene]ethyl phosphate <=> 2-(2-Carboxy-4-methylthiazol-5-yl)ethyl phosphate. Reaction R09977. No gene is listed for this step.
6) New starting compound: Aminoimidazole ribotide <=> 4-Amino-2-methyl-5-(phosphooxymethyl)pyrimidine. Aminoimidazole ribotide + S-Adenosyl-L-methionine <=> 4-Amino-2-methyl-5-(phosphooxymethyl)pyrimidine + 5'-Deoxyadenosine + L-Methionine + Formate + CO (R03472, EC 4.1.99.17). Catalysed by phosphomethylpyrimidine synthase: thiC (O5O45_24710).
7) 4-Amino-2-methyl-5-(phosphooxymethyl)pyrimidine <=> 4-Amino-5-hydroxymethyl-2-methylpyrimidine diphosphate. ATP + 4-Amino-2-methyl-5-(phosphooxymethyl)pyrimidine <=> ADP + 4-Amino-5-hydroxymethyl-2-methylpyrimidine diphosphate (R04509, EC 2.7.4.7). Catalysed by hydroxymethylpyrimidine kinase / phosphomethylpyrimidine kinase / thiamine-phosphate diphosphorylase: thiE (O5O45_24690).
8) 4-Amino-5-hydroxymethyl-2-methylpyrimidine diphosphate + 2-(2-Carboxy-4-methylthiazol-5-yl)ethyl phosphate <=> Thiamin monophosphate. 4-Amino-5-hydroxymethyl-2-methylpyrimidine diphosphate + 2-(2-Carboxy-4-methylthiazol-5-yl)ethyl phosphate <=> Thiamin monophosphate + Diphosphate + CO2 (R10712, EC 2.5.1.3). Catalysed by hydroxymethylpyrimidine kinase / phosphomethylpyrimidine kinase / thiamine-phosphate diphosphorylase: thiE.
9) Thiamin monophosphate <=> Thiamin diphosphate. ATP + Thiamin monophosphate <=> ADP + Thiamin diphosphate (R00617, EC 2.7.4.16). Catalysed by thiamine-monophosphate kinase: thiL (O5O45_30395).

Reaction sequence 78 (genes listed for only part of it)
1) Chorismate <=> 4-Hydroxybenzoate. Reaction R01302. No gene is listed for this step.
2) 4-Hydroxybenzoate + all-trans-Polyprenyl diphosphate <=> 4-Hydroxy-3-polyprenylbenzoate. Reaction R05000 (ubiA), as in step 2 of reaction sequence 74.
3) 4-Hydroxy-3-polyprenylbenzoate <=> 2-Polyprenylphenol. Reaction R04985 (ubiD, O5O45_31185), as in step 3 of reaction sequence 74.
4) 2-Polyprenylphenol <=> 2-Polyprenyl-6-hydroxyphenol. 2-Polyprenylphenol + Prephenate + Acceptor <=> 2-Polyprenyl-6-hydroxyphenol + Phenylpyruvate + CO2 + Reduced acceptor (R13439, EC 1.97.1.15). Catalysed by 2-(all-trans-polyprenyl)phenol 6-hydroxylase (prephenate) UbiU: O5O45_15930; 2-(all-trans-polyprenyl)phenol 6-hydroxylase (prephenate) UbiV: O5O45_15935.
5) 2-Polyprenyl-6-hydroxyphenol <=> 2-Polyprenyl-6-methoxyphenol. Reaction R08769 (ubiG), as in step 5 of reaction sequence 74.
6) 2-Polyprenyl-6-methoxyphenol <=> 2-Methoxy-6-all-trans-polyprenyl-1,4-benzoquinol. 2-Polyprenyl-6-methoxyphenol + Prephenate + Acceptor <=> 2-Methoxy-6-all-trans-polyprenyl-1,4-benzoquinol + Phenylpyruvate + CO2 + Reduced acceptor (R13440, EC 1.97.1.15). Catalysed by 2-(all-trans-polyprenyl)phenol 6-hydroxylase (prephenate) UbiU: O5O45_15930; 2-(all-trans-polyprenyl)phenol 6-hydroxylase (prephenate) UbiV: O5O45_15935.
7) 2-Methoxy-6-all-trans-polyprenyl-1,4-benzoquinol <=> 5-Methoxy-2-methyl-3-(all-trans-polyprenyl)benzene-1,4-diol. Reaction R09737 (ubiE), as in step 7 of reaction sequence 74.
8) 5-Methoxy-2-methyl-3-(all-trans-polyprenyl)benzene-1,4-diol <=> 3-Demethylubiquinol. 5-Methoxy-2-methyl-3-(all-trans-polyprenyl)benzene-1,4-diol + Prephenate + Acceptor <=> 3-Demethylubiquinol + Phenylpyruvate + CO2 + Reduced acceptor (R13441, EC 1.97.1.15). Catalysed by 2-(all-trans-polyprenyl)phenol 6-hydroxylase (prephenate) UbiU: O5O45_15930; 2-(all-trans-polyprenyl)phenol 6-hydroxylase (prephenate) UbiV: O5O45_15935.
9) 3-Demethylubiquinol <=> Ubiquinol. Reaction R12657 (ubiG), as in step 9 of reaction sequence 74.

Reaction sequence 79 (genes listed for only part of it)
1) GTP <=> Formamidopyrimidine nucleoside triphosphate. Reaction R00428 (folE), as in step 1 of reaction sequence 4.
2) Formamidopyrimidine nucleoside triphosphate <=> 2,5-Diaminopyrimidine nucleoside triphosphate. Reaction R05046 (folE), as in step 2 of reaction sequence 4.
3) 2,5-Diaminopyrimidine nucleoside triphosphate <=> 2,5-Diamino-6-(5'-triphosphoryl-3',4'-trihydroxy-2'-oxopentyl)-amino-4-oxopyrimidine. Reaction R05048 (folE), as in step 3 of reaction sequence 4.
4) 2,5-Diamino-6-(5'-triphosphoryl-3',4'-trihydroxy-2'-oxopentyl)-amino-4-oxopyrimidine <=> 7,8-Dihydroneopterin 3'-triphosphate. Reaction R04639 (folE), as in step 4 of reaction sequence 4.
5) 7,8-Dihydroneopterin 3'-triphosphate <=> 6-Carboxy-5,6,7,8-tetrahydropterin. Reaction R09959. No gene is listed for this step.
6) 6-Carboxy-5,6,7,8-tetrahydropterin <=> 7-Carboxy-7-carbaguanine. 6-Carboxy-5,6,7,8-tetrahydropterin <=> 7-Carboxy-7-carbaguanine + Ammonia (R10002, EC 4.3.99.3). Catalysed by 7-carboxy-7-deazaguanine synthase: queE (O5O45_27440).
7) 7-Carboxy-7-carbaguanine <=> 7-Cyano-7-carbaguanine. 2 ATP + Ammonia + 7-Carboxy-7-carbaguanine <=> 2 AMP + 2 Diphosphate + 7-Cyano-7-carbaguanine (R09978, EC 6.3.4.20). Catalysed by 7-cyano-7-deazaguanine synthase: queC (O5O45_27445).
8) 7-Cyano-7-carbaguanine <=> 7-Aminomethyl-7-carbaguanine. 7-Aminomethyl-7-carbaguanine + 2 NADP+ <=> 7-Cyano-7-carbaguanine + 2 NADPH + 2 H+ (R07605, EC 1.7.1.13). Catalysed by 7-cyano-7-deazaguanine reductase: queF (O5O45_15480).

Reaction sequence 80
1) L-Glutamine <=> Carbamoyl phosphate. 2 ATP + L-Glutamine + HCO3- + H2O <=> 2 ADP + Orthophosphate + L-Glutamate + Carbamoyl phosphate (R00575, EC 6.3.5.5). Catalysed by carbamoyl-phosphate synthase large subunit: carB (O5O45_20265); carbamoyl-phosphate synthase small subunit: carA (O5O45_20270).
2) Carbamoyl phosphate <=> N-Carbamoyl-L-aspartate. Carbamoyl phosphate + L-Aspartate <=> Orthophosphate + N-Carbamoyl-L-aspartate (R01397, EC 2.1.3.2). Catalysed by aspartate carbamoyltransferase catalytic subunit: O5O45_23060.
3) N-Carbamoyl-L-aspartate <=> (S)-Dihydroorotate. (S)-Dihydroorotate + H2O <=> N-Carbamoyl-L-aspartate (R01993, EC 3.5.2.3). Catalysed by dihydroorotase: pyrC (O5O45_02805), O5O45_23055.
4) (S)-Dihydroorotate <=> Orotate. (S)-Dihydroorotate + Quinone <=> Orotate + Hydroquinone (R01868, EC 1.3.5.2). Catalysed by dihydroorotate dehydrogenase: O5O45_02935.
5) Orotate + 5-Phospho-alpha-D-ribose 1-diphosphate <=> Orotidine 5'-phosphate. Orotidine 5'-phosphate + Diphosphate <=> Orotate + 5-Phospho-alpha-D-ribose 1-diphosphate (R01870, EC 2.4.2.10). Catalysed by orotate phosphoribosyltransferase: pyrE (O5O45_28625).
6) Orotidine 5'-phosphate <=> UMP. Orotidine 5'-phosphate <=> UMP + CO2 (R00965, EC 4.1.1.23). Catalysed by orotidine-5'-phosphate decarboxylase: pyrF (O5O45_02890).

Reaction sequence 81
1) L-Tyrosine <=> 3-(4-Hydroxyphenyl)pyruvate. L-Tyrosine + 2-Oxoglutarate <=> 3-(4-Hydroxyphenyl)pyruvate + L-Glutamate (R00734, EC 2.6.1.1, 2.6.1.9). Catalysed by aspartate aminotransferase: O5O45_02900; aspartate aminotransferase: O5O45_12725; histidinol-phosphate aminotransferase: hisC.
2) 3-(4-Hydroxyphenyl)pyruvate <=> Homogentisate. 3-(4-Hydroxyphenyl)pyruvate + Oxygen <=> Homogentisate + CO2 (R02521, EC 1.13.11.27). Catalysed by 4-hydroxyphenylpyruvate dioxygenase: hppD (O5O45_21450).
3) Homogentisate <=> 4-Maleylacetoacetate. Homogentisate + Oxygen <=> 4-Maleylacetoacetate (R02519, EC 1.13.11.5). Catalysed by homogentisate 1,2-dioxygenase: O5O45_21455.
4) 4-Maleylacetoacetate <=> 4-Fumarylacetoacetate (R03181, EC 5.2.1.2). Catalysed by maleylacetoacetate isomerase: maiA (O5O45_21465).
5) 4-Fumarylacetoacetate <=> Acetoacetate + Fumarate. Acetoacetate + Fumarate <=> 4-Fumarylacetoacetate + H2O (R01364, EC 3.7.1.2). Catalysed by fumarylacetoacetate (FAA) hydrolase: O5O45_21460.

Reaction sequence 82
1) L-Valine <=> 3-Methyl-2-oxobutanoic acid. Reaction R01214 (O5O45_21070, ilvE), as in step 5 of reaction sequence 6.
2) 3-Methyl-2-oxobutanoic acid <=> 2-Dehydropantoate. 5,10-Methylenetetrahydrofolate + 3-Methyl-2-oxobutanoic acid + H2O <=> Tetrahydrofolate + 2-Dehydropantoate (R01226, EC 2.1.2.11). Catalysed by 3-methyl-2-oxobutanoate hydroxymethyltransferase: panB (O5O45_22090), panB (O5O45_28890).
3) 2-Dehydropantoate <=> (R)-Pantoate. (R)-Pantoate + NADP+ <=> 2-Dehydropantoate + NADPH + H+ (R02472, EC 1.1.1.169). Catalysed by 2-dehydropantoate 2-reductase: O5O45_16810, O5O45_23265.
4) New starting compound: L-Aspartate <=> beta-Alanine. L-Aspartate <=> beta-Alanine + CO2 (R00489, EC 4.1.1.11). Catalysed by aspartate 1-decarboxylase: panP (O5O45_21285).
5) (R)-Pantoate + beta-Alanine <=> Pantothenate. ATP + (R)-Pantoate + beta-Alanine <=> AMP + Diphosphate + Pantothenate (R02473, EC 6.3.2.1). Catalysed by pantoate--beta-alanine ligase: panC (O5O45_28885).

Reaction sequence 83 (genes listed for only part of it)
1) Xanthine <=> Urate. Reaction R02103 (xdhA, xdhB), as in step 7 of reaction sequence 27.
2) Urate <=> 5-Hydroxyisourate. Reaction R02106 or R09514. No gene is listed for this step.
3) 5-Hydroxyisourate <=> 5-Hydroxy-2-oxo-4-ureido-2,5-dihydro-1H-imidazole-5-carboxylate. 5-Hydroxyisourate + H2O <=> 5-Hydroxy-2-oxo-4-ureido-2,5-dihydro-1H-imidazole-5-carboxylate (R06601, EC 3.5.2.17). Catalysed by 5-hydroxyisourate hydrolase: uraH (O5O45_20840).
4) 5-Hydroxy-2-oxo-4-ureido-2,5-dihydro-1H-imidazole-5-carboxylate <=> (S)-Allantoin. 5-Hydroxy-2-oxo-4-ureido-2,5-dihydro-1H-imidazole-5-carboxylate <=> (S)-Allantoin + CO2 (R06604, EC 4.1.1.97). Catalysed by 2-oxo-4-hydroxy-4-carboxy-5-ureidoimidazoline decarboxylase: uraD (O5O45_20835).
5) (S)-Allantoin <=> Allantoate. (S)-Allantoin + H2O <=> Allantoate (R02425, EC 3.5.2.5). Catalysed by allantoinase: allB (O5O45_20825).
6) Allantoate <=> Urea. Allantoate + H2O <=> (S)-Ureidoglycolate + Urea (R02422, EC 3.5.3.4). Catalysed by allantoicase: alc (O5O45_20830).

Reaction sequence 84 (genes listed for only part of it)
1) Sedoheptulose 7-phosphate <=> D-glycero-beta-D-manno-Heptose 7-phosphate (R05645, EC 5.3.1.28). Catalysed by D-sedoheptulose 7-phosphate isomerase: O5O45_17215, O5O45_29340, O5O45_30705.
2) D-glycero-beta-D-manno-Heptose 7-phosphate <=> D-glycero-beta-D-manno-Heptose 1,7-bisphosphate. ATP + D-glycero-beta-D-manno-Heptose 7-phosphate <=> ADP + D-glycero-beta-D-manno-Heptose 1,7-bisphosphate (R05646, EC 2.7.1.167). Catalysed by D-beta-D-heptose 7-phosphate kinase / D-beta-D-heptose 1-phosphate adenosyltransferase: hldE (O5O45_21005).
3) D-glycero-beta-D-manno-Heptose 1,7-bisphosphate <=> D-glycero-beta-D-manno-Heptose 1-phosphate. D-glycero-beta-D-manno-Heptose 1,7-bisphosphate + H2O <=> D-glycero-beta-D-manno-Heptose 1-phosphate + Orthophosphate (R05647, EC 3.1.3.82). Catalysed by D-glycero-D-manno-heptose 1,7-bisphosphate phosphatase: gmhB.
4) D-glycero-beta-D-manno-Heptose 1-phosphate <=> ADP-D-glycero-beta-D-manno-heptose. ATP + D-glycero-beta-D-manno-Heptose 1-phosphate <=> Diphosphate + ADP-D-glycero-beta-D-manno-heptose (R05644, EC 2.7.7.70). Catalysed by D-beta-D-heptose 7-phosphate kinase / D-beta-D-heptose 1-phosphate adenosyltransferase: hldE.
5) ADP-D-glycero-beta-D-manno-heptose <=> ADP-L-glycero-beta-D-manno-heptose. Reaction R05176. No gene is listed for this step.

Reaction sequence 85
1) Sulfate <=> Adenylyl sulfate. ATP + Sulfate <=> Diphosphate + Adenylyl sulfate (R00529, EC 2.7.7.4). Catalysed by sulfate adenylyltransferase subunit 1: cysN (O5O45_01275); sulfate adenylyltransferase subunit 2: cysD (O5O45_01280).
2) Adenylyl sulfate <=> 3'-Phosphoadenylyl sulfate. ATP + Adenylyl sulfate <=> ADP + 3'-Phosphoadenylyl sulfate (R00509, EC 2.7.1.25). Catalysed by adenylylsulfate kinase: cysC (O5O45_13085), cysC (O5O45_29395).
3) 3'-Phosphoadenylyl sulfate <=> Sulfite. Thioredoxin + 3'-Phosphoadenylyl sulfate <=> Thioredoxin disulfide + Sulfite + Adenosine 3',5'-bisphosphate (R02021, EC 1.8.4.8). Catalysed by phosphoadenosine phosphosulfate reductase: O5O45_07525, O5O45_13435.
4) Sulfite <=> Hydrogen sulfide. Hydrogen sulfide + 3 NADP+ + 3 H2O <=> Sulfite + 3 NADPH + 3 H+ (R00858, EC 1.8.1.2). Catalysed by sulfite reductase (NADPH) hemoprotein beta-component: O5O45_06570.

Reaction sequence 86 (genes listed for only part of it)
1) UDP-N-acetyl-alpha-D-glucosamine <=> UDP-N-acetyl-2-amino-2-deoxy-D-glucuronate. UDP-N-acetyl-alpha-D-glucosamine + 2 NAD+ + H2O <=> UDP-N-acetyl-2-amino-2-deoxy-D-glucuronate + 2 NADH + 2 H+ (R00421, EC 1.1.1.136). Catalysed by UDP-N-acetyl-D-glucosamine/UDP-N-acetyl-D-galactosamine dehydrogenase: tviB (O5O45_13200).
2) UDP-N-acetyl-2-amino-2-deoxy-D-glucuronate <=> UDP-2-acetamido-2-deoxy-alpha-D-ribo-hex-3-uluronate. UDP-N-acetyl-2-amino-2-deoxy-D-glucuronate + NAD+ <=> UDP-2-acetamido-2-deoxy-alpha-D-ribo-hex-3-uluronate + NADH + H+ (R10140, EC 1.1.1.335). Catalysed by UDP-N-acetyl-2-amino-2-deoxyglucuronate dehydrogenase: O5O45_01625.
3) UDP-2-acetamido-2-deoxy-alpha-D-ribo-hex-3-uluronate <=> UDP-2-acetamido-3-amino-2,3-dideoxy-alpha-D-glucuronate. UDP-2-acetamido-2-deoxy-alpha-D-ribo-hex-3-uluronate + L-Glutamate <=> UDP-2-acetamido-3-amino-2,3-dideoxy-alpha-D-glucuronate + 2-Oxoglutarate (R10141, EC 2.6.1.98). Catalysed by UDP-2-acetamido-2-deoxy-ribo-hexuluronate aminotransferase: O5O45_01615.
4) UDP-2-acetamido-3-amino-2,3-dideoxy-alpha-D-glucuronate <=> UDP-2,3-diacetamido-2,3-dideoxy-alpha-D-glucuronate. Acetyl-CoA + UDP-2-acetamido-3-amino-2,3-dideoxy-alpha-D-glucuronate <=> CoA + UDP-2,3-diacetamido-2,3-dideoxy-alpha-D-glucuronate (R10100, EC 2.3.1.201). Catalysed by UDP-2-acetamido-3-amino-2,3-dideoxy-glucuronate N-acetyltransferase: O5O45_01620.
5) UDP-2,3-diacetamido-2,3-dideoxy-alpha-D-glucuronate <=> UDP-2,3-diacetamido-2,3-dideoxy-alpha-D-mannuronate. Reaction R09600. No gene is listed for this step.

Reaction sequence 87
1) Chorismate <=> Prephenate (R01715, EC 5.4.99.5). Catalysed by chorismate mutase: O5O45_07985; chorismate mutase / prephenate dehydratase: pheA (O5O45_02855).
2) Prephenate <=> Phenylpyruvate. Prephenate <=> Phenylpyruvate + H2O + CO2 (R01373, EC 4.2.1.51). Catalysed by prephenate dehydratase: O5O45_29725; chorismate mutase / prephenate dehydratase: pheA.
3) Phenylpyruvate <=> L-Phenylalanine. L-Phenylalanine + 2-Oxoglutarate <=> Phenylpyruvate + L-Glutamate (R00694, EC 2.6.1.1, 2.6.1.9). Catalysed by aspartate aminotransferase: O5O45_02900; aspartate aminotransferase: O5O45_12725; histidinol-phosphate aminotransferase: hisC.

This pathway is Metabolic pathways - Hahella aquimaris.
KEGG pathway hahh01100
